Model Exported from COBRA Toolbox (emilpaulitz/PCM): MetaCyc:tetrapyrrole biosynthesis I (from glutamate)
Organism: an organism or community that the file does not name
4 reactions and 4 genes.

- S-4-Amino-5-oxopentanoate -> 5-Aminolevulinate in the chloroplast. (S)-4-Amino-5-oxopentanoate 4,5-aminomutase (EC 5.4.3.8), encoded by Lj1g3v3330440.1 or Lj1g3v3330450.1.
- 2 5-Aminolevulinate -> 2 H2O, water + H+, proton + Porphobilinogen in the chloroplast. porphobilinogen synthase (EC 4.2.1.24), encoded by Lj1g3v0841410.1.
- H2O, water + 4 Porphobilinogen -> 4 Ammonia + Hydroxymethylbilane in the chloroplast. uroporphyrinogen I synthetase d0 (EC 2.5.1.61), encoded by Lj2g3v2099820.1.
- Hydroxymethylbilane <-> H2O, water + Uroporphyrinogen_III in the chloroplast. URO-synthase_d0 (EC 4.2.1.75), no gene assigned.